Pathway: Metabolic pathways - Campylobacter jejuni subsp. jejuni S3 (part 4 of 5)
KEGG pathway cjs01100
Organism: Campylobacter jejuni subsp. jejuni S3 (Prokaryotes > Bacteria > Campylobacterota > Campylobacter)
The steps and any description are KEGG's general ones. This genome's genes are matched to them by orthology.

C1-unit interconversion, prokaryotes (module M00140, partly present):
4. 10-Formyltetrahydrofolate <=> Tetrahydrofolate. Reaction R00943. No gene is listed for this step.

Isoleucine biosynthesis, pyruvate => 2-oxobutanoate (module M00535, partly present):
1. Pyruvate <=> (R)-2-Methylmalate. Reaction R07399. No gene is listed for this step.
2. (R)-2-Methylmalate <=> 2-Methylmaleate. (R)-2-Methylmalate <=> 2-Methylmaleate + H2O (R03896, EC 4.2.1.35). Catalysed by 3-isopropylmalate/(R)-2-methylmalate dehydratase large subunit: leuC; 3-isopropylmalate/(R)-2-methylmalate dehydratase small subunit: leuD.
3. 2-Methylmaleate <=> D-erythro-3-Methylmalate. 2-Methylmaleate + H2O <=> D-erythro-3-Methylmalate (R03898, EC 4.2.1.35). Catalysed by 3-isopropylmalate/(R)-2-methylmalate dehydratase large subunit: leuC; 3-isopropylmalate/(R)-2-methylmalate dehydratase small subunit: leuD.
4. D-erythro-3-Methylmalate <=> 2-Oxobutanoate. 2-Oxobutanoate + CO2 + NADH + H+ <=> D-erythro-3-Methylmalate + NAD+ (R00994, EC 1.1.1.85). Catalysed by 3-isopropylmalate dehydrogenase: leuB.

Thiamine salvage pathway, HMP/HET => TMP (module M00899, partly present):
1. 5-(2-Hydroxyethyl)-4-methylthiazole <=> 4-Methyl-5-(2-phosphooxyethyl)thiazole. Reaction R04448. No gene is listed for this step.
2. New starting compound: 4-Amino-5-hydroxymethyl-2-methylpyrimidine <=> 4-Amino-2-methyl-5-(phosphooxymethyl)pyrimidine. ATP + 4-Amino-5-hydroxymethyl-2-methylpyrimidine <=> ADP + 4-Amino-2-methyl-5-(phosphooxymethyl)pyrimidine (R03471, EC 2.7.1.49). Catalysed by hydroxymethylpyrimidine/phosphomethylpyrimidine kinase: thiD.
3. 4-Amino-2-methyl-5-(phosphooxymethyl)pyrimidine <=> 4-Amino-5-hydroxymethyl-2-methylpyrimidine diphosphate. Reaction R04509 (thiD), as in step 7 of module M00127.
4. 4-Amino-5-hydroxymethyl-2-methylpyrimidine diphosphate + 4-Methyl-5-(2-phosphooxyethyl)thiazole <=> Thiamin monophosphate. 4-Amino-5-hydroxymethyl-2-methylpyrimidine diphosphate + 4-Methyl-5-(2-phosphooxyethyl)thiazole <=> Diphosphate + Thiamin monophosphate (R03223, EC 2.5.1.3). Catalysed by thiamine-phosphate pyrophosphorylase: CJS3_1092, thiE.

UDP-Glc biosynthesis, Glc => UDP-Glc (module M00549, partly present):
1. alpha-D-Glucose <=> alpha-D-Glucose 6-phosphate. Reaction R01786 or R02189. No gene is listed for this step.
2. alpha-D-Glucose 6-phosphate <=> D-Glucose 1-phosphate. D-Glucose 1-phosphate <=> alpha-D-Glucose 6-phosphate (R00959, EC 5.4.2.2). Catalysed by phosphomannomutase / phosphoglucomutase: algC (CJS3_1502).
3. D-Glucose 1-phosphate <=> UDP-glucose. UTP + D-Glucose 1-phosphate <=> Diphosphate + UDP-glucose (R00289, EC 2.7.7.9). Catalysed by UTP--glucose-1-phosphate uridylyltransferase: galU (CJS3_1614).

Guanine ribonucleotide degradation, GMP => Urate (module M00959, partly present):
1. GMP <=> Guanosine. GMP + H2O <=> Guanosine + Orthophosphate (R01227, EC 3.1.3.5). Catalysed by 5'/3'-nucleotidase: surE.
2. Guanosine <=> Guanine. Guanosine + Orthophosphate <=> Guanine + alpha-D-Ribose 1-phosphate (R02147, EC 2.4.2.1). Catalysed by purine-nucleoside/S-methyl-5'-thioadenosine phosphorylase / adenosine deaminase: CJS3_1260.
3. Guanine <=> Xanthine. Reaction R01676. No gene is listed for this step.
4. Xanthine <=> Urate. Reaction R02103 or R02107. No gene is listed for this step.

GDP-D-Rha biosynthesis, GDP-Man => GDP-D-Rha (module M01018, partly present):
1. GDP-mannose <=> GDP-4-dehydro-6-deoxy-D-mannose. Reaction R00888. No gene is listed for this step.
2. GDP-4-dehydro-6-deoxy-D-mannose <=> GDP-6-deoxy-D-mannose. GDP-6-deoxy-D-mannose + NAD+ <=> GDP-4-dehydro-6-deoxy-D-mannose + NADH + H+ (R03397, EC 1.1.1.281). Catalysed by GDP-4-dehydro-6-deoxy-D-mannose reductase: wcbK (CJS3_1519). Alternatively: GDP-6-deoxy-D-mannose + NADP+ <=> GDP-4-dehydro-6-deoxy-D-mannose + NADPH + H+ (R03399, EC 1.1.1.281). Catalysed by GDP-4-dehydro-6-deoxy-D-mannose reductase: wcbK.

Further reactions:
- 3-Oxopropanoate <=> 3-Hydroxypropanoate. 3-Hydroxypropanoate + NADP+ <=> 3-Oxopropanoate + NADPH + H+ (R09289, EC 1.1.1.-). Catalysed by 3-hydroxy acid dehydrogenase / malonic semialdehyde reductase: CJS3_0877.
- 2-Hydroxymuconate <=> gamma-Oxalocrotonate (R03966, EC 5.3.2.6). Catalysed by 4-oxalocrotonate tautomerase: CJS3_0260.
- 2-Hydroxy-5-methyl-cis,cis-muconate <=> 2-Oxo-5-methyl-cis-muconate (R05389, EC 5.3.2.6). Catalysed by 4-oxalocrotonate tautomerase: CJS3_0260.
- 2-Oxoglutarate <=> L-Glutamate. L-Glutamate + NADP+ + H2O <=> 2-Oxoglutarate + Ammonia + NADPH + H+ (R00248, EC 1.4.1.13). Catalysed by glutamate synthase (NADPH) large chain: CJS3_0007; glutamate synthase (NADPH) small chain: CJS3_0008.
- D-Erythrose 4-phosphate + Glycerone phosphate <=> Sedoheptulose 1,7-bisphosphate. Sedoheptulose 1,7-bisphosphate <=> Glycerone phosphate + D-Erythrose 4-phosphate (R01829, EC 4.1.2.13). Catalysed by fructose-bisphosphate aldolase, class II: fbaA.
- L-Methionine <=> S-Adenosyl-L-methionine. Orthophosphate + Diphosphate + S-Adenosyl-L-methionine <=> ATP + L-Methionine + H2O (R00177, EC 2.5.1.6). Catalysed by S-adenosylmethionine synthetase: metK (CJS3_1143).
- 5'-Methylthioadenosine <=> 5-Methylthio-D-ribose. 5'-Methylthioadenosine + H2O <=> Adenine + 5-Methylthio-D-ribose (R01401, EC 3.2.2.9). Catalysed by adenosylhomocysteine/aminodeoxyfutalosine nucleosidase: mtnA.
- 5'-Methylthioadenosine <=> S-Methyl-5-thio-D-ribose 1-phosphate. 5'-Methylthioadenosine + Orthophosphate <=> Adenine + S-Methyl-5-thio-D-ribose 1-phosphate (R01402, EC 2.4.2.28). Catalysed by purine-nucleoside/S-methyl-5'-thioadenosine phosphorylase / adenosine deaminase: CJS3_1260.
- trans-Anhydromevalonate 5-phosphate <=> Isopentenyl phosphate. trans-Anhydromevalonate 5-phosphate <=> Isopentenyl phosphate + CO2 (R12895, EC 4.1.1.126). Catalysed by flavin prenyltransferase: CJS3_0816.
- L-Lysine <=> D-Lysine (R00460, EC 5.1.1.10). Catalysed by amino-acid racemase: CJS3_0084.
- alpha-D-Glucose 6-phosphate <=> beta-D-Glucose 6-phosphate (R02739, EC 5.3.1.9). Catalysed by glucose-6-phosphate isomerase: pgi.
- 2-Phosphoglycolate <=> Glycolate. 2-Phosphoglycolate + H2O <=> Glycolate + Orthophosphate (R01334, EC 3.1.3.18). Catalysed by phosphoglycolate phosphatase: CJS3_1277, CJS3_1557.
- Glycolate + Oxygen <=> Glyoxylate + Hydrogen peroxide (R00475, EC 1.1.3.15). Catalysed by glycolate dehydrogenase FAD-linked subunit: CJS3_1256; glycolate dehydrogenase iron-sulfur subunit: CJS3_1040.
- Demethylmenaquinol <=> Menaquinol. Demethylmenaquinol + S-Adenosyl-L-methionine <=> Menaquinol + S-Adenosyl-L-homocysteine (R09736, EC 2.1.1.163). Catalysed by demethylmenaquinone methyltransferase / 2-methoxy-6-polyprenyl-1,4-benzoquinol methylase: CJS3_0310.
- 4-Hydroxybenzoate + all-trans-Polyprenyl diphosphate <=> 4-Hydroxy-3-polyprenylbenzoate. all-trans-Polyprenyl diphosphate + 4-Hydroxybenzoate <=> 4-Hydroxy-3-polyprenylbenzoate + Diphosphate (R05000, EC 2.5.1.39). Catalysed by 4-hydroxybenzoate polyprenyltransferase: CJS3_0163.
- 4-Hydroxy-3-polyprenylbenzoate <=> 2-Polyprenylphenol. 2-Polyprenylphenol + CO2 <=> 4-Hydroxy-3-polyprenylbenzoate (R04985, EC 4.1.1.98). Catalysed by 4-hydroxy-3-polyprenylbenzoate decarboxylase: CJS3_0536; flavin prenyltransferase: CJS3_0816.
- 2-Methoxy-6-all-trans-polyprenyl-1,4-benzoquinol <=> 5-Methoxy-2-methyl-3-(all-trans-polyprenyl)benzene-1,4-diol. S-Adenosyl-L-methionine + 2-Methoxy-6-all-trans-polyprenyl-1,4-benzoquinol <=> S-Adenosyl-L-homocysteine + 5-Methoxy-2-methyl-3-(all-trans-polyprenyl)benzene-1,4-diol (R09737, EC 2.1.1.201). Catalysed by demethylmenaquinone methyltransferase / 2-methoxy-6-polyprenyl-1,4-benzoquinol methylase: CJS3_0310.
- Coproporphyrin III <=> Fe-coproporphyrin III. Fe-coproporphyrin III + 2 H+ <=> Coproporphyrin III + Fe2+ (R11329, EC 4.99.1.9). Catalysed by protoporphyrin/coproporphyrin ferrochelatase: CJS3_0496.
- Nicotinate D-ribonucleotide <=> Deamino-NAD+. ATP + Nicotinate D-ribonucleotide <=> Diphosphate + Deamino-NAD+ (R03005, EC 2.7.7.18). Catalysed by nicotinate-nucleotide adenylyltransferase: nadD (CJS3_1499).
- Deamino-NAD+ <=> NAD+. ATP + Deamino-NAD+ + Ammonia <=> AMP + Diphosphate + NAD+ (R00189, EC 6.3.1.5). Catalysed by NAD+ synthase: nadE (CJS3_0858).
- (Z)-But-2-ene-1,2,3-tricarboxylate <=> (2S,3R)-3-Hydroxybutane-1,2,3-tricarboxylate. (2S,3R)-3-Hydroxybutane-1,2,3-tricarboxylate <=> (Z)-But-2-ene-1,2,3-tricarboxylate + H2O (R04425, EC 4.2.1.99). Catalysed by aconitate hydratase 2 / 2-methylisocitrate dehydratase: acnB.
- L-Leucine <=> 4-Methyl-2-oxopentanoate. L-Leucine + 2-Oxoglutarate <=> 4-Methyl-2-oxopentanoate + L-Glutamate (R01090, EC 2.6.1.42). Catalysed by branched-chain amino acid aminotransferase: ilvE.
- D-Mannose 6-phosphate <=> D-Mannose 1-phosphate (R01818, EC 5.4.2.8). Catalysed by phosphomannomutase / phosphoglucomutase: algC.
- Oxaloacetate <=> L-Aspartate. L-Aspartate + 2-Oxoglutarate <=> Oxaloacetate + L-Glutamate (R00355, EC 2.6.1.1). Catalysed by aspartate aminotransferase: aspC.
- Anthraniloyl-CoA <=> 2-Methylquinolin-4-ol. Anthraniloyl-CoA + 2 Malonyl-CoA <=> 2-Methylquinolin-4-ol + 3 CO2 + 3 CoA (R12049, EC 2.3.1.-). Catalysed by acyl carrier protein: acpP (CJS3_0431), CJS3_1399.
- Indoleglycerol phosphate <=> Indole. Indoleglycerol phosphate <=> Indole + D-Glyceraldehyde 3-phosphate (R02340, EC 4.2.1.20). Catalysed by tryptophan synthase alpha chain: CJS3_0340; tryptophan synthase beta chain: CJS3_0339.
- Acetate <=> Acetyl-CoA. ATP + Acetate + CoA <=> AMP + Diphosphate + Acetyl-CoA (R00235, EC 6.2.1.1). Catalysed by acetyl-CoA synthetase: acs (CJS3_1615).
- 5,10-Methylenetetrahydrofolate <=> 5-Methyltetrahydrofolate. 5-Methyltetrahydrofolate + NAD+ <=> 5,10-Methylenetetrahydrofolate + NADH + H+ (R07168, EC 1.5.1.54). Catalysed by methylenetetrahydrofolate reductase (NADH): metF (CJS3_1244).
- 5-Hydroxyisourate <=> 5-Hydroxy-2-oxo-4-ureido-2,5-dihydro-1H-imidazole-5-carboxylate. 5-Hydroxyisourate + H2O <=> 5-Hydroxy-2-oxo-4-ureido-2,5-dihydro-1H-imidazole-5-carboxylate (R06601, EC 3.5.2.17). Catalysed by 5-hydroxyisourate hydrolase: CJS3_0766.
- L-Threonine <=> 2-Oxobutanoate. L-Threonine <=> 2-Oxobutanoate + Ammonia (R00996, EC 4.3.1.19). Catalysed by threonine dehydratase: ilvA (CJS3_0872).
- S-Adenosyl-L-homocysteine <=> S-Ribosyl-L-homocysteine. S-Adenosyl-L-homocysteine + H2O <=> S-Ribosyl-L-homocysteine + Adenine (R00194, EC 3.2.2.9). Catalysed by adenosylhomocysteine/aminodeoxyfutalosine nucleosidase: mtnA.
- S-Ribosyl-L-homocysteine <=> L-Homocysteine. S-Ribosyl-L-homocysteine <=> (S)-4,5-Dihydroxypentane-2,3-dione + L-Homocysteine (R01291, EC 4.4.1.21). Catalysed by S-ribosylhomocysteine lyase: luxS (CJS3_1240).
- 7,8-Dihydroneopterin 3'-triphosphate <=> 6-Pyruvoyltetrahydropterin. 7,8-Dihydroneopterin 3'-triphosphate <=> 6-Pyruvoyltetrahydropterin + Triphosphate (R04286, EC 4.2.3.12). Catalysed by 6-pyruvoyltetrahydropterin/6-carboxytetrahydropterin synthase: CJS3_0158.
- 6-Amino-6-deoxyfutalosine <=> Futalosine. 6-Amino-6-deoxyfutalosine + H2O <=> Futalosine + Ammonia (R10695, EC 3.5.4.40). Catalysed by aminodeoxyfutalosine deaminase: CJS3_0067.
- Ammonia <=> L-Glutamine. ATP + L-Glutamate + Ammonia <=> ADP + Orthophosphate + L-Glutamine (R00253, EC 6.3.1.2). Catalysed by glutamine synthetase: glnA (CJS3_0750).
- (2R)-3-Sulfolactate <=> 3-Sulfopyruvate. (2R)-3-Sulfolactate + NAD+ <=> 3-Sulfopyruvate + NADH + H+ (R07136, EC 1.1.1.37). Catalysed by malate dehydrogenase: mdh.
- D-Altronate <=> 2-Dehydro-3-deoxy-D-gluconate. D-Altronate <=> 2-Dehydro-3-deoxy-D-gluconate + H2O (R01540, EC 4.2.1.7). Catalysed by altronate dehydratase small subunit: CJS3_0474; altronate dehydratase large subunit: CJS3_0475.
- 1-Dephospho-KDO2-lipid A <=> 1-PEtN-KDO2-lipid A. Phosphatidylethanolamine + 1-Dephospho-KDO2-lipid A <=> Diacylglycerol + 1-PEtN-KDO2-lipid A (R12202, EC 2.7.8.43). Catalysed by lipid A ethanolaminephosphotransferase: CJS3_0246.
- L-Serine <=> Pyruvate. L-Serine <=> Pyruvate + Ammonia (R00220, EC 4.3.1.17, 4.3.1.19). Catalysed by L-serine dehydratase: sdaA (CJS3_1705); threonine dehydratase: ilvA.
- 8-Amino-7-(carboxyamino)nonanoate <=> Dethiobiotin. 8-Amino-7-(carboxyamino)nonanoate + ATP <=> Dethiobiotin + ADP + Orthophosphate (R12934, EC 6.3.3.3). Catalysed by dethiobiotin synthetase: bioD.
- UDP-2-acetamido-2-deoxy-alpha-D-ribo-hex-3-uluronate <=> UDP-2-acetamido-3-amino-2,3-dideoxy-alpha-D-glucuronate. UDP-2-acetamido-2-deoxy-alpha-D-ribo-hex-3-uluronate + L-Glutamate <=> UDP-2-acetamido-3-amino-2,3-dideoxy-alpha-D-glucuronate + 2-Oxoglutarate (R10141, EC 2.6.1.98). Catalysed by UDP-2-acetamido-2-deoxy-ribo-hexuluronate aminotransferase: CJS3_0498.
- 1D-myo-Inositol 3-phosphate <=> myo-Inositol. 1D-myo-Inositol 3-phosphate + H2O <=> myo-Inositol + Orthophosphate (R01187, EC 3.1.3.25). Catalysed by myo-inositol-1(or 4)-monophosphatase: CJS3_0127.
- L-Arginine <=> Agmatine. L-Arginine <=> Agmatine + CO2 (R00566, EC 4.1.1.19). Catalysed by arginine decarboxylase: speA (CJS3_0812).
- (S)-Malate <=> Pyruvate + CO2. (S)-Malate + NADP+ <=> Pyruvate + CO2 + NADPH + H+ (R00216, EC 1.1.1.40). Catalysed by malate dehydrogenase (oxaloacetate-decarboxylating)(NADP+): CJS3_1384.
- Sulfate <=> Adenylyl sulfate. ATP + Sulfate <=> Diphosphate + Adenylyl sulfate (R00529, EC 2.7.7.4). Catalysed by sulfate adenylyltransferase: CJS3_1690.
- UDP-alpha-D-galactose <=> UDP-glucose. UDP-glucose <=> UDP-alpha-D-galactose (R00291, EC 5.1.3.2). Catalysed by UDP-glucose 4-epimerase: galE (CJS3_1177).
- 1-Acyl-sn-glycerol 3-phosphate <=> Phosphatidate. Phosphatidate + CoA <=> 1-Acyl-sn-glycerol 3-phosphate + Acyl-CoA (R02241, EC 2.3.1.51). Catalysed by 1-acyl-sn-glycerol-3-phosphate acyltransferase: CJS3_0509.
- (S)-1-Pyrroline-5-carboxylate <=> L-Proline. L-Proline + NAD+ <=> (S)-1-Pyrroline-5-carboxylate + NADH + H+ (R01248, EC 1.5.1.2). Catalysed by pyrroline-5-carboxylate reductase: proC.
- Prephenate <=> Phenylpyruvate. Prephenate <=> Phenylpyruvate + H2O + CO2 (R01373, EC 4.2.1.51). Catalysed by chorismate mutase / prephenate dehydratase: pheA.
- Phenylpyruvate <=> L-Phenylalanine. L-Phenylalanine + 2-Oxoglutarate <=> Phenylpyruvate + L-Glutamate (R00694, EC 2.6.1.1, 2.6.1.9). Catalysed by aspartate aminotransferase: aspC; histidinol-phosphate aminotransferase: hisC.
- L-Ornithine <=> D-Ornithine (R00672, EC 5.1.1.10). Catalysed by amino-acid racemase: CJS3_0084.
- L-Arogenate <=> L-Phenylalanine. L-Arogenate <=> L-Phenylalanine + H2O + CO2 (R00691, EC 4.2.1.51). Catalysed by chorismate mutase / prephenate dehydratase: pheA.
- D-Glucose 1-phosphate <=> D-Glucose 6-phosphate (R08639, EC 5.4.2.2). Catalysed by phosphomannomutase / phosphoglucomutase: algC.
- Thiosulfate <=> Tetrathionate. 2 Thiosulfate + 2 Ferricytochrome c <=> Tetrathionate + 2 Ferrocytochrome c (R00029, EC 1.8.2.2). Catalysed by thiosulfate dehydrogenase: CJS3_0918, CJS3_0919.
- GDP-4-dehydro-6-deoxy-D-mannose <=> GDP-L-fucose. GDP-L-fucose + NADP+ <=> GDP-4-dehydro-6-deoxy-D-mannose + NADPH + H+ (R05692, EC 1.1.1.271). Catalysed by GDP-L-fucose synthase: fcl (CJS3_1520).
- Ubiquinone + NADH + H+ => Ubiquinol + NAD+. Ubiquinone + NADH + H+ + 4 H+ <=> Ubiquinol + NAD+ + 4 H+ (R11945, EC 7.1.1.2). Catalysed by NADH-quinone oxidoreductase subunit A: nuoA (CJS3_1659); NADH-quinone oxidoreductase subunit B: nuoB (CJS3_1658); NADH-quinone oxidoreductase subunit C: nuoC (CJS3_1657); NADH-quinone oxidoreductase subunit D: nuoD (CJS3_1656); NADH-quinone oxidoreductase subunit E: nuoE (CJS3_1655); NADH-quinone oxidoreductase subunit F: CJS3_1654; NADH-quinone oxidoreductase subunit G: nuoG (CJS3_1653); NADH-quinone oxidoreductase subunit H: nuoH (CJS3_1652); NADH-quinone oxidoreductase subunit I: nuoI (CJS3_1651); NADH-quinone oxidoreductase subunit J: nuoJ (CJS3_1650); NADH-quinone oxidoreductase subunit K: nuoK (CJS3_1649); NADH-quinone oxidoreductase subunit L: nuoL (CJS3_1648); NADH-quinone oxidoreductase subunit M: nuoM (CJS3_1647); NADH-quinone oxidoreductase subunit N: nuoN (CJS3_1646).
- D-Ribose 5-phosphate <=> 5-Phospho-alpha-D-ribose 1-diphosphate. ATP + D-Ribose 5-phosphate <=> AMP + 5-Phospho-alpha-D-ribose 1-diphosphate (R01049, EC 2.7.6.1). Catalysed by ribose-phosphate pyrophosphokinase: prsA (CJS3_0960).
- Malonyl-[acyl-carrier protein] + Hexadecanoyl-[acp] <=> 3-Oxostearoyl-[acp]. Hexadecanoyl-[acp] + Malonyl-[acyl-carrier protein] <=> 3-Oxostearoyl-[acp] + Acyl-carrier protein + CO2 (R07762, EC 2.3.1.179). Catalysed by 3-oxoacyl-[acyl-carrier-protein] synthase II: fabF.
- 3-Oxostearoyl-[acp] <=> (3R)-3-Hydroxyoctadecanoyl-[acyl-carrier protein]. 3-Oxostearoyl-[acp] + NADPH + H+ <=> (3R)-3-Hydroxyoctadecanoyl-[acyl-carrier protein] + NADP+ (R07763, EC 1.1.1.100). Catalysed by 3-oxoacyl-[acyl-carrier protein] reductase: fabG.
- (3R)-3-Hydroxyoctadecanoyl-[acyl-carrier protein] <=> (2E)-Octadecenoyl-[acp]. (3R)-3-Hydroxyoctadecanoyl-[acyl-carrier protein] <=> (2E)-Octadecenoyl-[acp] + H2O (R07764, EC 2.3.1.-, 4.2.1.-). Catalysed by 3-hydroxyacyl-[acyl-carrier-protein] dehydratase: fabZ.
- (2E)-Octadecenoyl-[acp] <=> Octadecanoyl-[acyl-carrier protein]. (2E)-Octadecenoyl-[acp] + NADH + H+ <=> Octadecanoyl-[acyl-carrier protein] + NAD+ (R07765, EC 1.3.1.9). Catalysed by enoyl-[acyl-carrier protein] reductase I: fabI.
- CoA <=> Acyl-carrier protein. CoA + Apo-[acyl-carrier protein] <=> Adenosine 3',5'-bisphosphate + Acyl-carrier protein (R01625, EC 2.7.8.7). Catalysed by holo-[acyl-carrier protein] synthase: acpS (CJS3_1504).
- Propanoyl-CoA <=> Propanoyl phosphate. Propanoyl-CoA + Orthophosphate <=> Propanoyl phosphate + CoA (R00921, EC 2.3.1.8). Catalysed by phosphate acetyltransferase: pta.
- Fumarate <=> L-Aspartate. L-Aspartate <=> Fumarate + Ammonia (R00490, EC 4.3.1.1). Catalysed by aspartate ammonia-lyase: dcuA (CJS3_0086).
- L-Glutamate <=> L-Glutamine. L-Glutamine + H2O <=> L-Glutamate + Ammonia (R00256, EC 3.5.1.2, 6.3.5.5). Catalysed by carbamoyl-phosphate synthase large subunit: carB; carbamoyl-phosphate synthase small subunit: carA; phosphoribosylformylglycinamidine synthase subunit PurQ / glutaminase: purQ.
- L-Glutamate <=> D-Glutamate (R00260, EC 5.1.1.3). Catalysed by glutamate racemase: murI (CJS3_1734).
- 2-Oxoglutarate <=> L-Glutamate. 2 L-Glutamate + NADP+ <=> L-Glutamine + 2-Oxoglutarate + NADPH + H+ (R00114, EC 1.4.1.13). Catalysed by glutamate synthase (NADPH) large chain: CJS3_0007; glutamate synthase (NADPH) small chain: CJS3_0008.
- L-Glutamate <=> (S)-1-Pyrroline-5-carboxylate. (S)-1-Pyrroline-5-carboxylate + NAD+ + 2 H2O <=> L-Glutamate + NADH + H+ (R00707, EC 1.2.1.88). Catalysed by RHH-type transcriptional regulator, proline utilization regulon repressor / proline dehydrogenase / delta 1-pyrroline-5-carboxylate dehydrogenase: CJS3_1582.
- (4R)-4-Hydroxy-2-oxoglutarate <=> L-erythro-4-Hydroxyglutamate. L-erythro-4-Hydroxyglutamate + 2-Oxoglutarate <=> (4R)-4-Hydroxy-2-oxoglutarate + L-Glutamate (R05052, EC 2.6.1.1). Catalysed by aspartate aminotransferase: aspC.
- L-erythro-4-Hydroxyglutamate <=> L-1-Pyrroline-3-hydroxy-5-carboxylate. L-1-Pyrroline-3-hydroxy-5-carboxylate + NAD+ + 2 H2O <=> L-erythro-4-Hydroxyglutamate + NADH + H+ (R04444, EC 1.2.1.88). Catalysed by RHH-type transcriptional regulator, proline utilization regulon repressor / proline dehydrogenase / delta 1-pyrroline-5-carboxylate dehydrogenase: CJS3_1582.
- L-erythro-4-Hydroxyglutamate <=> L-1-Pyrroline-3-hydroxy-5-carboxylate. L-1-Pyrroline-3-hydroxy-5-carboxylate + NADP+ + 2 H2O <=> L-erythro-4-Hydroxyglutamate + NADPH + H+ (R04445, EC 1.2.1.88). Catalysed by RHH-type transcriptional regulator, proline utilization regulon repressor / proline dehydrogenase / delta 1-pyrroline-5-carboxylate dehydrogenase: CJS3_1582.
- L-erythro-4-Hydroxyglutamate <=> L-4-Hydroxyglutamate semialdehyde. L-erythro-4-Hydroxyglutamate + NADH + H+ <=> L-4-Hydroxyglutamate semialdehyde + NAD+ + H2O (R05051, EC 1.2.1.88). Catalysed by RHH-type transcriptional regulator, proline utilization regulon repressor / proline dehydrogenase / delta 1-pyrroline-5-carboxylate dehydrogenase: CJS3_1582.
- Glyoxylate <=> Glycolate. Glycolate + Acceptor <=> Glyoxylate + Reduced acceptor (R00476, EC 1.1.99.14). Catalysed by glycolate dehydrogenase FAD-linked subunit: CJS3_1256; glycolate dehydrogenase iron-sulfur subunit: CJS3_1040.
- Glycolaldehyde <=> Glycolate. Glycolaldehyde + NAD+ + H2O <=> Glycolate + NADH + H+ (R01333, EC 1.2.1.21). Catalysed by lactaldehyde dehydrogenase / glycolaldehyde dehydrogenase: aldA (CJS3_0481).
- alpha-Aminopropiononitrile <=> Alanine. alpha-Aminopropiononitrile + 2 H2O <=> Alanine + Ammonia (R03542, EC 3.5.5.1). Catalysed by nitrilase: CJS3_1104.
- gamma-Amino-gamma-cyanobutanoate <=> Glutamate. gamma-Amino-gamma-cyanobutanoate + 2 H2O <=> Glutamate + Ammonia (R01887, EC 3.5.5.1). Catalysed by nitrilase: CJS3_1104.
- Acetate <=> Acetyl adenylate. ATP + Acetate <=> Diphosphate + Acetyl adenylate (R00316, EC 6.2.1.1). Catalysed by acetyl-CoA synthetase: acs.
- Acetyl adenylate <=> Acetyl-CoA. Acetyl adenylate + CoA <=> AMP + Acetyl-CoA (R00236, EC 6.2.1.1). Catalysed by acetyl-CoA synthetase: acs.
- Methylglyoxal <=> Pyruvate. Methylglyoxal + NAD+ + H2O <=> Pyruvate + NADH + H+ (R00203, EC 1.2.1.22). Catalysed by lactaldehyde dehydrogenase / glycolaldehyde dehydrogenase: aldA.
- Pyruvate <=> (R)-Lactate. (R)-Lactate + Acceptor <=> Pyruvate + Reduced acceptor (R00297, EC 1.1.99.6). Catalysed by D-lactate dehydrogenase: CJS3_1665.
- Pyruvate <=> (S)-Lactate. (S)-Lactate + NAD+ <=> Pyruvate + NADH + H+ (R00703, EC 1.1.1.27). Catalysed by L-lactate dehydrogenase: ldh (CJS3_1209).
- Pyruvate <=> L-Cysteine. L-Cysteine + H2O <=> Hydrogen sulfide + Pyruvate + Ammonia (R00782, EC 4.4.1.13). Catalysed by cysteine-S-conjugate beta-lyase: metC.
- L-Cystine <=> Thiocysteine. L-Cystine + H2O <=> Pyruvate + Ammonia + Thiocysteine (R02408, EC 4.4.1.13). Catalysed by cysteine-S-conjugate beta-lyase: metC.
- L-Cysteate <=> 3-Sulfopyruvate. L-Cysteate + 2-Oxoglutarate <=> 3-Sulfopyruvate + L-Glutamate (R02433, EC 2.6.1.1). Catalysed by aspartate aminotransferase: aspC.
- D-Alanine <=> D-Alanyl-D-alanine. ATP + 2 D-Alanine <=> ADP + Orthophosphate + D-Alanyl-D-alanine (R01150, EC 6.3.2.4). Catalysed by D-alanine-D-alanine ligase: ddlA (CJS3_0846).
- L-Cysteine <=> D-Cysteine (R00903, EC 5.1.1.10). Catalysed by amino-acid racemase: CJS3_0084.
- 3-Sulfinylpyruvate <=> 3-Sulfino-L-alanine. 3-Sulfino-L-alanine + 2-Oxoglutarate <=> 3-Sulfinylpyruvate + L-Glutamate (R02619, EC 2.6.1.1). Catalysed by aspartate aminotransferase: aspC.
- L-Cysteine + [Enzyme]-cysteine <=> [Enzyme]-S-sulfanylcysteine. [Enzyme]-cysteine + L-Cysteine <=> [Enzyme]-S-sulfanylcysteine + L-Alanine (R07460, EC 2.8.1.7). Catalysed by cysteine desulfurase: CJS3_0229.
- Mercaptopyruvate <=> L-Cysteine. L-Cysteine + 2-Oxoglutarate <=> Mercaptopyruvate + Glutamate (R00896, EC 2.6.1.1). Catalysed by aspartate aminotransferase: aspC.
- Phosphoenolpyruvate <=> Pyruvate. Nucleoside triphosphate + Pyruvate <=> NDP + Phosphoenolpyruvate (R02320, EC 2.7.1.40). Catalysed by pyruvate kinase: pyk.
- D-Glutamate <=> D-Glutamine. D-Glutamine + H2O <=> D-Glutamate + Ammonia (R01579, EC 3.5.1.2). Catalysed by phosphoribosylformylglycinamidine synthase subunit PurQ / glutaminase: purQ.
- L-Glutamine <=> D-Glutamine (R00579, EC 5.1.1.10). Catalysed by amino-acid racemase: CJS3_0084.
- (9Z,12Z,15Z)-Octadecatrienoic acid <=> Phosphatidylcholine. Phosphatidylcholine + H2O <=> 1-Acyl-sn-glycero-3-phosphocholine + (9Z,12Z,15Z)-Octadecatrienoic acid (R07859, EC 3.1.1.4). Catalysed by phospholipase A1/A2: pldA (CJS3_1446).
- (9Z,12Z,15Z)-Octadecatrienoic acid <=> Phosphatidylcholine. Phosphatidylcholine + H2O <=> 2-Acyl-sn-glycero-3-phosphocholine + (9Z,12Z,15Z)-Octadecatrienoic acid (R07860, EC 3.1.1.32). Catalysed by phospholipase A1/A2: pldA.
- Itaconate <=> Itaconyl-CoA. ATP + Itaconate + CoA <=> ADP + Orthophosphate + Itaconyl-CoA (R02404, EC 6.2.1.5). Catalysed by succinyl-CoA synthetase alpha subunit: sucD; succinyl-CoA synthetase beta subunit: sucC.
- GTP <=> Guanosine 3'-diphosphate 5'-triphosphate. ATP + GTP <=> AMP + Guanosine 3'-diphosphate 5'-triphosphate (R00429, EC 2.7.6.5). Catalysed by GTP diphosphokinase / guanosine-3',5'-bis(diphosphate) 3'-diphosphatase: CJS3_1317.
- Guanosine 3'-diphosphate 5'-triphosphate <=> Guanosine 3',5'-bis(diphosphate). Guanosine 3'-diphosphate 5'-triphosphate + H2O <=> Guanosine 3',5'-bis(diphosphate) + Orthophosphate (R03409, EC 3.6.1.11, 3.6.1.40). Catalysed by exopolyphosphatase / guanosine-5'-triphosphate,3'-diphosphate pyrophosphatase: CJS3_0344, CJS3_1281.
- Guanosine 3',5'-bis(diphosphate) <=> GDP. Guanosine 3',5'-bis(diphosphate) + H2O <=> GDP + Diphosphate (R00336, EC 3.1.7.2). Catalysed by GTP diphosphokinase / guanosine-3',5'-bis(diphosphate) 3'-diphosphatase: CJS3_1317.
- GDP <=> GTP. GTP + Pyruvate <=> GDP + Phosphoenolpyruvate (R00430, EC 2.7.1.40). Catalysed by pyruvate kinase: pyk.
- 3',5'-Cyclic GMP <=> GMP. 3',5'-Cyclic GMP + H2O <=> GMP (R01234, EC 3.1.4.17). Catalysed by 3',5'-cyclic-nucleotide phosphodiesterase: CJS3_0923.
- Guanine <=> GMP. GMP + Diphosphate <=> Guanine + 5-Phospho-alpha-D-ribose 1-diphosphate (R01229, EC 2.4.2.22). Catalysed by xanthine phosphoribosyltransferase: CJS3_1468.
- Xanthine <=> Xanthosine 5'-phosphate. Xanthosine 5'-phosphate + Diphosphate <=> Xanthine + 5-Phospho-alpha-D-ribose 1-diphosphate (R02142, EC 2.4.2.22). Catalysed by xanthine phosphoribosyltransferase: CJS3_1468.
- Xanthosine 5'-phosphate <=> Xanthosine. Xanthosine 5'-phosphate + H2O <=> Xanthosine + Orthophosphate (R02719, EC 3.1.3.5). Catalysed by 5'/3'-nucleotidase: surE.
- dGTP <=> dGMP. dGTP + H2O <=> dGMP + Diphosphate (R01855, EC 3.6.1.-). Catalysed by XTP/dITP diphosphohydrolase: CJS3_1472.
- Deoxyguanosine <=> dGMP. dGMP + H2O <=> Deoxyguanosine + Orthophosphate (R01968, EC 3.1.3.5). Catalysed by 5'/3'-nucleotidase: surE.
- Tetrahydrofolate <=> 10-Formyltetrahydrofolate. 10-Formyltetrahydrofolate + H2O <=> Formate + Tetrahydrofolate (R00944, EC 3.5.1.10). Catalysed by formyltetrahydrofolate deformylase: purU (CJS3_0838).
- Folinic acid <=> 5,10-Methenyltetrahydrofolate. ATP + Folinic acid + H+ <=> ADP + Orthophosphate + 5,10-Methenyltetrahydrofolate (R02301, EC 6.3.3.2). Catalysed by 5-formyltetrahydrofolate cyclo-ligase: CJS3_1251.
- Tetrahydrofolate <=> 10-Formyltetrahydrofolate. L-Methionyl-tRNA + 10-Formyltetrahydrofolate <=> Tetrahydrofolate + N-Formylmethionyl-tRNA (R03940, EC 2.1.2.9). Catalysed by methionyl-tRNA formyltransferase: fmt (CJS3_0097).
- Tetrahydrofolate <=> 5,10-Methenyltetrahydrofolate. 5'-Phosphoribosylglycinamide + 5,10-Methenyltetrahydrofolate + H2O <=> 5'-Phosphoribosyl-N-formylglycinamide + Tetrahydrofolate (R04326, EC 2.1.2.2). Catalysed by phosphoribosylglycinamide formyltransferase 1: purN, CJS3_1420.
- L-Methionine <=> Methanethiol. O-Acetyl-L-homoserine + Methanethiol <=> L-Methionine + Acetate (R00651, EC 2.5.1.49). Catalysed by O-acetylhomoserine (thiol)-lyase: CJS3_1804.
- Adenylyl sulfate <=> P1,P4-Bis(5'-adenosyl)tetraphosphate. Adenylyl sulfate + ATP <=> Sulfate + P1,P4-Bis(5'-adenosyl)tetraphosphate (R01618, EC 2.7.7.53). Catalysed by ATP adenylyltransferase: CJS3_0490.
- Adenosine <=> Adenine. Adenosine + Orthophosphate <=> Adenine + alpha-D-Ribose 1-phosphate (R01561, EC 2.4.2.1). Catalysed by purine-nucleoside/S-methyl-5'-thioadenosine phosphorylase / adenosine deaminase: CJS3_1260.
- AMP <=> Adenine. AMP + Diphosphate <=> Adenine + 5-Phospho-alpha-D-ribose 1-diphosphate (R00190, EC 2.4.2.7). Catalysed by adenine phosphoribosyltransferase: apt (CJS3_0969).
- P1,P4-Bis(5'-adenosyl)tetraphosphate <=> ADP. ADP + ATP <=> Orthophosphate + P1,P4-Bis(5'-adenosyl)tetraphosphate (R00126, EC 2.7.7.53). Catalysed by ATP adenylyltransferase: CJS3_0490.
- 3',5'-Cyclic AMP <=> AMP. 3',5'-Cyclic AMP + H2O <=> AMP (R00191, EC 3.1.4.17). Catalysed by 3',5'-cyclic-nucleotide phosphodiesterase: CJS3_0923.
- dATP <=> dADP. dATP + Pyruvate <=> dADP + Phosphoenolpyruvate (R01138, EC 2.7.1.40). Catalysed by pyruvate kinase: pyk.
- dADP <=> dAMP. ATP + dAMP <=> ADP + dADP (R01547, EC 2.7.4.3). Catalysed by adenylate kinase: adk.
- dAMP <=> Deoxyadenosine. dAMP + H2O <=> Deoxyadenosine + Orthophosphate (R02088, EC 3.1.3.5). Catalysed by 5'/3'-nucleotidase: surE.
- 1-(5'-Phosphoribosyl)-5-amino-4-imidazolecarboxamide <=> 5-Amino-4-imidazolecarboxyamide. 1-(5'-Phosphoribosyl)-5-amino-4-imidazolecarboxamide + Diphosphate <=> 5-Amino-4-imidazolecarboxyamide + 5-Phospho-alpha-D-ribose 1-diphosphate (R04378, EC 2.4.2.7). Catalysed by adenine phosphoribosyltransferase: apt.
- Dimethylallyl diphosphate <=> tRNA containing 6-isopentenyladenosine. Dimethylallyl diphosphate + tRNA adenine <=> Diphosphate + tRNA containing 6-isopentenyladenosine (R01122, EC 2.5.1.75). Catalysed by tRNA dimethylallyltransferase: miaA (CJS3_0164).
- D-Fructose 1-phosphate <=> Glycerone phosphate. D-Fructose 1-phosphate <=> Glycerone phosphate + D-Glyceraldehyde (R02568, EC 4.1.2.13). Catalysed by fructose-bisphosphate aldolase, class II: fbaA.
- CTP <=> CMP. CTP + H2O <=> CMP + Diphosphate (R00515, EC 3.6.1.-). Catalysed by nucleoside triphosphate pyrophosphatase: CJS3_0500.
- CMP <=> Cytidine. CMP + H2O <=> Cytidine + Orthophosphate (R00511, EC 3.1.3.5). Catalysed by 5'/3'-nucleotidase: surE.
- dCTP <=> dUTP. dCTP + H2O <=> dUTP + Ammonia (R02325, EC 3.5.4.13). Catalysed by dCTP deaminase: CJS3_1389.
